One subsystem of NP_bin_27_pep (JianfengLiu1/Biohydrogen_GEMs_iMeta), a genome-scale metabolic model of an organism or community that the file does not name: 4 reactions and 2 genes.
The model file names no subsystems; reactions are grouped by the subsystem or pathway that their identifiers have in BiGG, VMH, KEGG or MetaCyc, so a group may be only a fragment of its pathway.

reaction | equation | compartment | EC | gene rule | PMID
Hydroxymethylglutaryl CoA reductase | CoA + R Mevalonate + 2 NADP+ <-> 2 H+ + Hydroxymethylglutaryl CoA + 2 NADPH | cytosol | 1.1.1.34 | NP_bin_27_GM001565 | -
Mevalonate kinase  atp | ATP + R Mevalonate -> R 5 Phosphomevalonate + ADP + H+ | cytosol | 2.7.1.36 | NP_bin_27_GM000806 | -
Phosphomevalonate kinase | R 5 Phosphomevalonate + ATP -> R 5 Diphosphomevalonate + ADP | cytosol | 2.7.4.2 | - | -
Diphosphomevalonate decarboxylase | R 5 Diphosphomevalonate + ATP -> ADP + CO2 + Isopentenyl diphosphate + Phosphate | cytosol | 4.1.1.33 | - | -

Genes: NP_bin_27_GM001565, NP_bin_27_GM000806

Subsystem: Sterol Biosynthesis